bin57.mdl (vicru93/Community-scale-metabolic-modelling-in-AD): Pentose and glucuronate interconversions
Organism: an organism or community that the file does not name
5 reactions and 14 genes.
The model file names no subsystems; reactions are grouped by the subsystem or pathway that their identifiers have in BiGG, VMH, KEGG or MetaCyc, so a group may be only a fragment of its pathway.

reaction | equation | compartment | EC | gene rule | PMID
rxn01199_c0: ATP:D-xylulose 5-phosphotransferase | ATP + D-Lyxulose -> ADP + H+ + D-Xylulose5-phosphate | cytosol | 2.7.1.17 | bin57.fa_assembly.RAST.CDS.2071 and bin57.fa_assembly.RAST.CDS.941 and bin57.fa_assembly.RAST.CDS.340_mRNA and bin57.fa_assembly.RAST.CDS.2071_mRNA and bin57.fa_assembly.RAST.CDS.941_mRNA and bin57.fa_assembly.RAST.CDS.340 | -
rxn01114_c0: ATP:D-ribulose 5-phosphotransferase | ATP + D-Ribulose -> ADP + H+ + D-Ribulose5-phosphate | cytosol | 2.7.1.47, 2.7.1.16 | bin57.fa_assembly.RAST.CDS.858_mRNA and bin57.fa_assembly.RAST.CDS.858 | -
rxn00213_c0: UTP:alpha-D-glucose-1-phosphate uridylyltransferase | UTP + Glucose-1-phosphate -> PPi + UDP-glucose | cytosol | 2.7.7.9 | bin57.fa_assembly.RAST.CDS.1967 and bin57.fa_assembly.RAST.CDS.1967_mRNA and bin57.fa_assembly.RAST.CDS.1118 and bin57.fa_assembly.RAST.CDS.1118_mRNA | -
rxn01763_c0: ATP:L-ribulose 5-phosphotransferase | ATP + L-Ribulose -> ADP + H+ + L-ribulose-5-phosphate | cytosol | 2.7.1.16 | bin57.fa_assembly.RAST.CDS.858_mRNA and bin57.fa_assembly.RAST.CDS.858 | -
rxn01291_c0: L-Arabitol:NADP+ 1-oxidoreductase | NADP + L-Lyxitol <-> NADPH + H+ + L-Arabinose | cytosol | 1.1.1.21 | bin57.fa_assembly.RAST.CDS.1728_mRNA and bin57.fa_assembly.RAST.CDS.1728 | -